Pyruvate metabolism in Lactiplantibacillus plantarum WCFS1
Subsystem of Lactobacillus plantarum WCFS1 (ModelSEED/ProjectNotebooks), a genome-scale metabolic model of Lactiplantibacillus plantarum WCFS1. It holds 6 reactions and 12 genes.
The model file names no subsystems; reactions are grouped by the subsystem or pathway that their identifiers have in BiGG, VMH, KEGG or MetaCyc, so a group may be only a fragment of its pathway.

1. (R)-Lactate:NAD+ oxidoreductase, EC 1.1.1.28
   NAD + D-Lactate <-> Pyruvate + NADH + H+  (cytosol)
   Genes: peg_737 or peg_1714

2. Pyruvate:oxygen 2-oxidoreductase (phosphorylating), EC 1.2.3.3
   Phosphate + O2 + Pyruvate + 2 H+ -> Acetylphosphate + H2O2 + CO2  (cytosol)
   Genes: peg_718 or peg_2922 or peg_2920 or peg_2173 or peg_720

3. Acetyl-CoA:formate C-acetyltransferase, EC 2.3.1.54
   Formate + Acetyl-CoA <-> CoA + Pyruvate  (cytosol)
   Genes: peg_2697 or peg_2151

4. ATP:pyruvate,water phosphotransferase, EC 2.7.9.2
   ATP + Pyruvate + H2O -> Phosphoenolpyruvate + AMP + Phosphate + H+  (cytosol)
   Genes: peg_1587

5. (S)-Malate:NADP+ oxidoreductase(oxaloacetate-decarboxylating), EC 1.1.1.38, 1.1.1.39
   L-Malate + NAD -> Pyruvate + NADH + CO2  (cytosol)
   Genes: peg_931

6. Oxaloacetate carboxy-lyase, EC 1.1.1.38, 1.1.1.40, 4.1.1.112
   Oxaloacetate + H+ -> Pyruvate + CO2  (cytosol)
   Genes: peg_919